Psychrobacter_sp_S40_bc35_testmultiplegenomes (TheMEMOLab/SalmonMicrobialGenomeAtlas_SMGA): Fatty acid elongation
Organism: an organism or community that the file does not name
14 reactions and 13 genes.
The model file names no subsystems; reactions are grouped by the subsystem or pathway that their identifiers have in BiGG, VMH, KEGG or MetaCyc, so a group may be only a fragment of its pathway.

reaction | equation | compartment | EC | gene rule | PMID
butanoyl CoA acetyl CoA C butanoyltransferase | Acetyl-CoA + Butanoyl-CoA <-> Coenzyme A + 3-Oxohexanoyl-CoA | cytosol | 2.3.1.16, 2.3.1.9 | (Psychrobacter_sp._S40_bc35__testmultiplegenomes.RAST.CDS.1917 or Psychrobacter_sp._S40_bc35__testmultiplegenomes.RAST.CDS.1388 or Psychrobacter_sp._S40_bc35__testmultiplegenomes.RAST.CDS.614 or Psychrobacter_sp._S40_bc35__testmultiplegenomes.RAST.CDS.2857) or (Psychrobacter_sp._S40_bc35__testmultiplegenomes.RAST.CDS.2281 or Psychrobacter_sp._S40_bc35__testmultiplegenomes.RAST.CDS.1388 or Psychrobacter_sp._S40_bc35__testmultiplegenomes.RAST.CDS.1917) | -
S hydroxyhexanoyl CoA NAD plus oxidoreductase | Nicotinamide adenine dinucleotide + (S)-3-Hydroxyhexanoyl-CoA <-> H+ + Nicotinamide adenine dinucleotide - reduced + 3-Oxohexanoyl-CoA | cytosol | 1.1.1.211, 1.1.1.35 | Psychrobacter_sp._S40_bc35__testmultiplegenomes.RAST.CDS.616 or Psychrobacter_sp._S40_bc35__testmultiplegenomes.RAST.CDS.2280 or Psychrobacter_sp._S40_bc35__testmultiplegenomes.RAST.CDS.1918 | -
Palmitoyl CoA hydrolase | H2O + Palmitoyl-CoA (n-C16:0CoA) -> H+ + Coenzyme A + Hexadecanoate (n-C16:0) | cytosol | 3.1.2.2, 3.1.2.22 | Psychrobacter_sp._S40_bc35__testmultiplegenomes.RAST.CDS.688 | -
Octanoyl CoA acetyl CoA C acyltransferase | Acetyl-CoA + Octanoyl-CoA (n-C8:0CoA) <-> Coenzyme A + 3-Oxodecanoyl-CoA | cytosol | 2.3.1.16 | (Psychrobacter_sp._S40_bc35__testmultiplegenomes.RAST.CDS.2857 or Psychrobacter_sp._S40_bc35__testmultiplegenomes.RAST.CDS.614 or Psychrobacter_sp._S40_bc35__testmultiplegenomes.RAST.CDS.1388 or Psychrobacter_sp._S40_bc35__testmultiplegenomes.RAST.CDS.1917) or (Psychrobacter_sp._S40_bc35__testmultiplegenomes.RAST.CDS.2857 or Psychrobacter_sp._S40_bc35__testmultiplegenomes.RAST.CDS.614 or Psychrobacter_sp._S40_bc35__testmultiplegenomes.RAST.CDS.1388 or Psychrobacter_sp._S40_bc35__testmultiplegenomes.RAST.CDS.1917) | -
myristoyl CoA acetylCoA C myristoyltransferase | Acetyl-CoA + Tetradecanoyl-CoA (n-C14:0CoA) <-> Coenzyme A + 3-Oxohexadecanoyl-CoA | cytosol | 2.3.1.155, 2.3.1.16 | Psychrobacter_sp._S40_bc35__testmultiplegenomes.RAST.CDS.2857 or Psychrobacter_sp._S40_bc35__testmultiplegenomes.RAST.CDS.1388 or Psychrobacter_sp._S40_bc35__testmultiplegenomes.RAST.CDS.614 or Psychrobacter_sp._S40_bc35__testmultiplegenomes.RAST.CDS.1917 | -
S 3 Hydroxydodecanoyl CoA hydro lyase | (S)-3-Hydroxydodecanoyl-CoA <-> H2O + Trans-Dodec-2-enoyl-CoA | cytosol | 4.2.1.17, 4.2.1.74 | (Psychrobacter_sp._S40_bc35__testmultiplegenomes.RAST.CDS.616 or Psychrobacter_sp._S40_bc35__testmultiplegenomes.RAST.CDS.2092 or Psychrobacter_sp._S40_bc35__testmultiplegenomes.RAST.CDS.2280 or Psychrobacter_sp._S40_bc35__testmultiplegenomes.RAST.CDS.1522 or Psychrobacter_sp._S40_bc35__testmultiplegenomes.RAST.CDS.994) or Psychrobacter_sp._S40_bc35__testmultiplegenomes.RAST.CDS.2351 | -
S 3 Hydroxyhexadecanoyl CoA hydro lyase | (S)-3-Hydroxyhexadecanoyl-CoA <-> H2O + Trans-Hexadec-2-enoyl-CoA | cytosol | 4.2.1.17, 4.2.1.74 | (Psychrobacter_sp._S40_bc35__testmultiplegenomes.RAST.CDS.2280 or Psychrobacter_sp._S40_bc35__testmultiplegenomes.RAST.CDS.1522 or Psychrobacter_sp._S40_bc35__testmultiplegenomes.RAST.CDS.994 or Psychrobacter_sp._S40_bc35__testmultiplegenomes.RAST.CDS.616 or Psychrobacter_sp._S40_bc35__testmultiplegenomes.RAST.CDS.2092) or Psychrobacter_sp._S40_bc35__testmultiplegenomes.RAST.CDS.2351 | -
S 3 Hydroxytetradecanoyl CoA hydro lyase | (S)-3-Hydroxytetradecanoyl-CoA <-> H2O + Trans-Tetradec-2-enoyl-CoA | cytosol | 4.2.1.17, 4.2.1.74 | (Psychrobacter_sp._S40_bc35__testmultiplegenomes.RAST.CDS.2280 or Psychrobacter_sp._S40_bc35__testmultiplegenomes.RAST.CDS.994 or Psychrobacter_sp._S40_bc35__testmultiplegenomes.RAST.CDS.1522 or Psychrobacter_sp._S40_bc35__testmultiplegenomes.RAST.CDS.2092 or Psychrobacter_sp._S40_bc35__testmultiplegenomes.RAST.CDS.616) or Psychrobacter_sp._S40_bc35__testmultiplegenomes.RAST.CDS.2351 | -
Decanoyl CoA acetyl CoA C acyltransferase | Acetyl-CoA + Decanoyl-CoA (n-C10:0CoA) <-> Coenzyme A + 3-Oxododecanoyl-CoA | cytosol | 2.3.1.16 | (Psychrobacter_sp._S40_bc35__testmultiplegenomes.RAST.CDS.614 or Psychrobacter_sp._S40_bc35__testmultiplegenomes.RAST.CDS.1388 or Psychrobacter_sp._S40_bc35__testmultiplegenomes.RAST.CDS.2857 or Psychrobacter_sp._S40_bc35__testmultiplegenomes.RAST.CDS.1917) or (Psychrobacter_sp._S40_bc35__testmultiplegenomes.RAST.CDS.1917 or Psychrobacter_sp._S40_bc35__testmultiplegenomes.RAST.CDS.2857 or Psychrobacter_sp._S40_bc35__testmultiplegenomes.RAST.CDS.614 or Psychrobacter_sp._S40_bc35__testmultiplegenomes.RAST.CDS.1388) | -
S Hydroxydecanoyl CoA hydro lyase | (S)-3-Hydroxydecanoyl-CoA <-> H2O + Trans-Dec-2-enoyl-CoA | cytosol | 4.2.1.17, 4.2.1.74 | (Psychrobacter_sp._S40_bc35__testmultiplegenomes.RAST.CDS.2092 or Psychrobacter_sp._S40_bc35__testmultiplegenomes.RAST.CDS.616 or Psychrobacter_sp._S40_bc35__testmultiplegenomes.RAST.CDS.2280 or Psychrobacter_sp._S40_bc35__testmultiplegenomes.RAST.CDS.994 or Psychrobacter_sp._S40_bc35__testmultiplegenomes.RAST.CDS.1522) or Psychrobacter_sp._S40_bc35__testmultiplegenomes.RAST.CDS.2351 | -
S Hydroxyoctanoyl CoA hydro lyase | (S)-3-Hydroxyoctanoyl-CoA <-> H2O + Trans-Oct-2-enoyl-CoA | cytosol | 4.2.1.17, 4.2.1.74 | (Psychrobacter_sp._S40_bc35__testmultiplegenomes.RAST.CDS.2092 or Psychrobacter_sp._S40_bc35__testmultiplegenomes.RAST.CDS.616 or Psychrobacter_sp._S40_bc35__testmultiplegenomes.RAST.CDS.2280 or Psychrobacter_sp._S40_bc35__testmultiplegenomes.RAST.CDS.994 or Psychrobacter_sp._S40_bc35__testmultiplegenomes.RAST.CDS.1522) or Psychrobacter_sp._S40_bc35__testmultiplegenomes.RAST.CDS.2351 | -
Hexanoyl CoA acetyl CoA C acyltransferase | Acetyl-CoA + Hexanoyl-CoA (n-C6:0CoA) <-> Coenzyme A + 3-Oxooctanoyl-CoA | cytosol | 2.3.1.16 | Psychrobacter_sp._S40_bc35__testmultiplegenomes.RAST.CDS.1917 or Psychrobacter_sp._S40_bc35__testmultiplegenomes.RAST.CDS.614 or Psychrobacter_sp._S40_bc35__testmultiplegenomes.RAST.CDS.1388 or Psychrobacter_sp._S40_bc35__testmultiplegenomes.RAST.CDS.2857 | -
S Hydroxyhexanoyl CoA hydro lyase | (S)-3-Hydroxyhexanoyl-CoA <-> H2O + Trans-Hex-2-enoyl-CoA | cytosol | 4.2.1.-, 4.2.1.17, 4.2.1.74 | Psychrobacter_sp._S40_bc35__testmultiplegenomes.RAST.CDS.2351 or (Psychrobacter_sp._S40_bc35__testmultiplegenomes.RAST.CDS.2092 or Psychrobacter_sp._S40_bc35__testmultiplegenomes.RAST.CDS.616 or Psychrobacter_sp._S40_bc35__testmultiplegenomes.RAST.CDS.994 or Psychrobacter_sp._S40_bc35__testmultiplegenomes.RAST.CDS.1522 or Psychrobacter_sp._S40_bc35__testmultiplegenomes.RAST.CDS.2280) | -
Lauroyl CoA acetyl CoA C acyltransferase | Acetyl-CoA + Dodecanoyl-CoA (n-C12:0CoA) <-> Coenzyme A + 3-Oxotetradecanoyl-CoA | cytosol | 2.3.1.16 | (Psychrobacter_sp._S40_bc35__testmultiplegenomes.RAST.CDS.614 or Psychrobacter_sp._S40_bc35__testmultiplegenomes.RAST.CDS.1388 or Psychrobacter_sp._S40_bc35__testmultiplegenomes.RAST.CDS.2857 or Psychrobacter_sp._S40_bc35__testmultiplegenomes.RAST.CDS.1917) or (Psychrobacter_sp._S40_bc35__testmultiplegenomes.RAST.CDS.1917 or Psychrobacter_sp._S40_bc35__testmultiplegenomes.RAST.CDS.1388 or Psychrobacter_sp._S40_bc35__testmultiplegenomes.RAST.CDS.614 or Psychrobacter_sp._S40_bc35__testmultiplegenomes.RAST.CDS.2857) | -

Genes: Psychrobacter_sp._S40_bc35__testmultiplegenomes.RAST.CDS.1917, Psychrobacter_sp._S40_bc35__testmultiplegenomes.RAST.CDS.1388, Psychrobacter_sp._S40_bc35__testmultiplegenomes.RAST.CDS.614, Psychrobacter_sp._S40_bc35__testmultiplegenomes.RAST.CDS.2857, Psychrobacter_sp._S40_bc35__testmultiplegenomes.RAST.CDS.2281, Psychrobacter_sp._S40_bc35__testmultiplegenomes.RAST.CDS.688, Psychrobacter_sp._S40_bc35__testmultiplegenomes.RAST.CDS.616, Psychrobacter_sp._S40_bc35__testmultiplegenomes.RAST.CDS.2092, Psychrobacter_sp._S40_bc35__testmultiplegenomes.RAST.CDS.2280, Psychrobacter_sp._S40_bc35__testmultiplegenomes.RAST.CDS.1522, Psychrobacter_sp._S40_bc35__testmultiplegenomes.RAST.CDS.994, Psychrobacter_sp._S40_bc35__testmultiplegenomes.RAST.CDS.2351, Psychrobacter_sp._S40_bc35__testmultiplegenomes.RAST.CDS.1918